Channel-type facilitator in an organism or community that the file does not name
Subsystem of P3_C5 (Mvgnu/glyclact), a genome-scale metabolic model of an organism or community that the file does not name. It holds 3 reactions and 10 genes.
The model file names no subsystems; reactions are grouped by the subsystem or pathway that their identifiers have in BiGG, VMH, KEGG or MetaCyc, so a group may be only a fragment of its pathway.

1. Potassium transport out via proton antiport
   H+ [extracellular space] + Potassium [cytosol] -> H+ [cytosol] + Potassium [extracellular space]
   Genes: BDJHCADA_02566 or BDJHCADA_02567 or BDJHCADA_02568 or BDJHCADA_02570 or BDJHCADA_02571

2. Nitrite transport, extracellular
   Nitrite [cytosol] <-> Nitrite [extracellular space]
   Genes: BDJHCADA_02167

3. Cation Diffusion Facilitator (Cdf) Tcdb:2.A.4.2.3
   Zinc [extracellular space] -> Zinc [cytosol]
   Genes: BDJHCADA_00062 or BDJHCADA_01792 or BDJHCADA_03029 or BDJHCADA_04572

Genes: BDJHCADA_02566, BDJHCADA_02567, BDJHCADA_02568, BDJHCADA_02570, BDJHCADA_02571, BDJHCADA_02167, BDJHCADA_00062, BDJHCADA_01792, BDJHCADA_03029, BDJHCADA_04572